486.156 (emmamglass/ProbioticsAndWomensHealth): Cysteine and methionine metabolism
Organism: Neisseria lactamica
23 reactions and 35 genes.
The model file names no subsystems; reactions are grouped by the subsystem or pathway that their identifiers have in BiGG, VMH, KEGG or MetaCyc, so a group may be only a fragment of its pathway.
The model names genes by KEGG entries, such as mcub:MCBB_1047. These are probably homologs, not this organism's own genes.

1. Homoserine O-Succinyltransferase (rxn33981_c), EC 2.3.1.46
   L-Homoserine + Succinyl-CoA -> O-Succinyl-L-homoserine + CoA  (cytosol)
   Genes: mcub:MCBB_1047 or teq:TEQUI_0452 or nla:NLA_13210

2. Acetyl-CoA:L-homoserine O-acetyltransferase (rxn01303_c), EC 2.3.1.31
   Acetyl-CoA + L-Homoserine -> O-Acetyl-L-homoserine + CoA  (cytosol)
   Genes: mcub:MCBB_1047 or teq:TEQUI_0452 or nla:NLA_13210

3. 3-Mercaptopyruvate:cyanide sulfurtransferase (rxn02229_c), EC 2.8.1.2
   Mercaptopyruvate + Sulfite <-> Pyruvate + H2S2O3  (cytosol)
   Genes: bri:FDF13_08965

4. L-Cystine L-Cysteine-Lyase (Deaminating) (rxn01735_c), EC 4.4.1.1, 4.4.1.8
   L-Cystine + H2O <-> Thiocysteine + NH3 + Pyruvate  (cytosol)
   Genes: nla:NLA_14270

5. Serine Acetyltransferase (rxn27109_c), EC 2.3.1.30
   Acetyl-CoA + L-Serine <-> O-Acetyl-L-serine + CoA  (cytosol)
   Genes: nla:NLA_16740 or vei:Veis_4712 or prl:BCB70_09555

6. Cysteine Synthase (rxn32343_c), EC 2.5.1.47, 2.5.1.65
   H2S + O-Acetyl-L-serine -> Acetate + L-Cysteine  (cytosol)
   Genes: nla:NLA_14670 or pfla:Pflav_073950

7. CGT (rxn34671_c), EC 2.6.1.1, 2.6.1.3
   L-Glutamate + Mercaptopyruvate <-> 2-Oxoglutarate + L-Cysteine  (cytosol)
   Genes: nla:NLA_17000

8. 2-keto-4-methylthiobutyrate transamination (rxn32249_c), EC 2.6.1.5, 2.6.1.57
   4-methylthio 2-oxobutyrate + L-Glutamate <-> 2-Oxoglutarate + L-Methionine  (cytosol)
   Genes: nla:NLA_6040

9. L-Cysteate:2-oxoglutarate aminotransferase (rxn33740_c), EC 2.6.1.1
   L-Cysteate + 2-Oxoglutarate <-> 3-Sulfopyruvate + L-Glutamate  (cytosol)
   Genes: nla:NLA_17000

10. 3-Sulfino-L-Alanine:2-Oxoglutarate Aminotransferase (rxn33295_c), EC 2.6.1.1
   3-Sulfinoalanine + 2-Oxoglutarate <-> 3-Sulfinopyruvate + L-Glutamate  (cytosol)
   Genes: nla:NLA_17000

11. L-methionine:oxidized-thioredoxin S-oxidoreductase (rxn06077_c), EC 1.8.4.13, 1.8.4.14
   H2O + L-Methionine + trdox <-> L-Methionine S-oxide + trdrd  (cytosol)
   Genes: aqs:DKK66_01350 or nla:NLA_18250

12. 5-Methyltetrahydrofolate:L-homocysteine S-methyltransferase (rxn35345_c), EC 2.1.1.13
   Homocysteine + 5-Methyltetrahydrofolate <-> L-Methionine + Tetrahydrofolate  (cytosol)
   Genes: daa:AKL17_2636

13. Methionine Adenosyltransferase (rxn28979_c), EC 2.5.1.6
   H2O + ATP + L-Methionine -> Phosphate + PPi + S-Adenosyl-L-methionine + H+  (cytosol)
   Genes: ncz:NCTC10294_00158

14. DNA (cytosine-5-)-methyltransferase (rxn35283_c), EC 2.1.1.37
   DNA cytosine + S-Adenosyl-L-methionine <-> DNA 5-methylcytosine + S-Adenosyl-homocysteine + H+  (cytosol)
   Genes: paco:AACT_1065 or mvz:myaer102_32000 or nbl:GJV52_03505 or nms:NMBM01240355_0818 or amij:EQM06_00700 or plh:VT85_23895 or nla:NLA_15070 or std:SPPN_08715 or nla:NLA_1720 or ngo:NGO1209 or nla:NLA_19510 or strs:SSAL8618_03970 or mho:MHO_0360 or mani:DP067_03585

15. S-Adenosyl-L-homocysteine homocysteinylribohydrolase (rxn00143_c), EC 3.2.2.9
   H2O + S-Adenosyl-homocysteine <-> S-Ribosylhomocysteine + Adenine  (cytosol)
   Genes: nla:NLA_14630

16. 5'-methylthioadenosine nucleosidase (rxn30734_c), EC 3.2.2.16, 3.2.2.9
   5-Methylthioadenosine + H2O <-> 5-Methylthio-D-ribose + Adenine  (cytosol)
   Genes: nla:NLA_14630

17. S-(5-deoxy-D-ribos-5-yl)-L-homocysteine homocysteine-lyase[(4S)-4,5-dihydroxypentan-2,3-dione-forming] (rxn14169_c), EC 4.4.1.21
   S-Ribosylhomocysteine -> N-(3-Oxododecanoyl)homoserine lactone + Homocysteine  (cytosol)
   Genes: nla:NLA_19220

18. 5-Methyltetrahydropteroyltriglutamate---Homocysteine S-Methyltransferase (rxn35284_c), EC 2.1.1.14
   Homocysteine + 5-Methyltetrahydropteroyltri-L-glutamate -> L-Methionine + Tetrahydropteroyltri-L-glutamate  (cytosol)
   Genes: nla:NLA_13150

19. L-Cysteine Hydrogen-Sulfide-Lyase (Deaminating; Pyruvate-Forming) (rxn33352_c), EC 4.1.99.1, 4.4.1.1, 4.4.1.28
   H2O + L-Cysteine -> NH3 + Pyruvate + H+ + H2S  (cytosol)
   Genes: nla:NLA_14270

20. L-Serine hydro-lyase (deaminating) (rxn00426_c), EC 4.3.1.17
   L-Serine <-> Dehydroalanine + H2O  (cytosol)
   Genes: nla:NLA_1730

21. Beta-cystathionase (rxn30634_c), EC 4.4.1.8
   (2R)-2-azaniumyl-4-{[(2R)-2-azaniumyl-2-carboxylatoethyl]sulfanyl}butanoate + H2O -> NH3 + Pyruvate + Homocysteine  (cytosol)
   Genes: nla:NLA_14270

22. Putrescine Aminopropyltransferase (rxn28988_c), EC 2.5.1.16
   Putrescine + S-Adenosylmethioninamine <-> Spermidine + H+ + 5-Methylthioadenosine  (cytosol)
   Genes: nla:NLA_13720

23. S-Adenosylmethioninamine:Spermidine 3-Aminopropyltransferase (rxn34576_c), EC 2.5.1.16, 2.5.1.22
   Spermine + H+ + 5-Methylthioadenosine <-> Spermidine + S-Adenosylmethioninamine  (cytosol)
   Genes: nla:NLA_13720

Genes: paco:AACT_1065, mvz:myaer102_32000, nbl:GJV52_03505, nms:NMBM01240355_0818, amij:EQM06_00700, plh:VT85_23895, nla:NLA_15070, std:SPPN_08715, nla:NLA_1720, ngo:NGO1209, nla:NLA_19510, strs:SSAL8618_03970, mho:MHO_0360, mani:DP067_03585, mcub:MCBB_1047, teq:TEQUI_0452, nla:NLA_13210, nla:NLA_13150, aqs:DKK66_01350, nla:NLA_18250, bri:FDF13_08965, nla:NLA_16740, vei:Veis_4712, prl:BCB70_09555, nla:NLA_14670, pfla:Pflav_073950, nla:NLA_6040, nla:NLA_14630, nla:NLA_19220, daa:AKL17_2636, nla:NLA_13720, nla:NLA_17000, nla:NLA_1730, ncz:NCTC10294_00158, nla:NLA_14270